AGORA2 Escherichia coli KTE91: Transport, periplasmatic (part 3 of 6)
Organism: Escherichia coli KTE91
1163 reactions.

- crotonobetaine [cytosol] → crotonobetaine [periplasm]. Crotonobetaine transport, periplasmatic, no gene assigned.
- Cu2+ [extracellular space] ⇌ Cu2+ [periplasm]. Cu2+ diffusion extracellular to periplasm, no gene assigned.
- ATP [cytosol] + Cu2+ [periplasm] + H2O [cytosol] → ADP [cytosol] + Cu2+ [cytosol] + H+ [cytosol] + phosphate [cytosol]. Copper transport via ABC system, periplasmatic, no gene assigned.
- ATP [cytosol] + Cu2+ [cytosol] + H2O [cytosol] → ADP [cytosol] + Cu2+ [periplasm] + H+ [cytosol] + phosphate [cytosol]. Copper export via ATPase, periplasmatic, no gene assigned.
- cerivastatin-M1-glucuronide [extracellular space] ⇌ cerivastatin-M1-glucuronide [periplasm]. cerivastatin-M1-glucuronide diffusion extracellular to periplasm, no gene assigned.
- cerivastatin-M1-glucuronide [periplasm] + H+ [periplasm] → cerivastatin-M1-glucuronide [cytosol] + H+ [cytosol]. Glucuronate transport in via proton symport cerivastatin-M1-glucuronide, periplasmatic, no gene assigned.
- cerivastatin-M23-glucuronide [extracellular space] ⇌ cerivastatin-M23-glucuronide [periplasm]. cerivastatin-M23-glucuronide diffusion extracellular to periplasm, no gene assigned.
- cerivastatin-M23-glucuronide [periplasm] + H+ [periplasm] → cerivastatin-M23-glucuronide [cytosol] + H+ [cytosol]. Glucuronate transport in via proton symport cerivastatin-M23-glucuronide, periplasmatic, no gene assigned.
- Cyanate [extracellular space] ⇌ Cyanate [periplasm]. Cyanate diffusion extracellular to periplasm, no gene assigned.
- Cyanate [periplasm] + H+ [periplasm] → Cyanate [cytosol] + H+ [cytosol]. Cyanate transport via proton symport, periplasmatic, no gene assigned.
- Cytidine [extracellular space] ⇌ Cytidine [periplasm]. Cytidine diffusion extracellular to periplasm, no gene assigned.
- Cytidine [periplasm] + H+ [periplasm] → Cytidine [cytosol] + H+ [cytosol]. cytidine transport in via proton symport, periplasmatic, no gene assigned.
- Cytidine [periplasm] + Sodium [periplasm] → Cytidine [cytosol] + Sodium [cytosol]. Cytidine Transport in via Sodium Symport, periplasmatic, no gene assigned.
- Clonazepam [extracellular space] ⇌ Clonazepam [periplasm]. Clonazepam diffusion extracellular to periplasm, no gene assigned.
- Deaminated Amiodarone Glucuronide (M14) [extracellular space] ⇌ Deaminated Amiodarone Glucuronide (M14) [periplasm]. Deaminated Amiodarone Glucuronide (M14) diffusion extracellular to periplasm, no gene assigned.
- Deaminated Amiodarone Glucuronide (M14) [periplasm] + H+ [periplasm] → Deaminated Amiodarone Glucuronide (M14) [cytosol] + H+ [cytosol]. Glucuronate transport in via proton symport Deaminated Amiodarone Glucuronide (M14), periplasmatic, no gene assigned.
- Deaminated Amiodarone (M5) [cytosol] → Deaminated Amiodarone (M5) [periplasm]. beta-glucuronidase reaction product export Deaminated Amiodarone (M5), periplasmatic, no gene assigned.
- Deaminated Amiodarone (M5) [extracellular space] ⇌ Deaminated Amiodarone (M5) [periplasm]. Deaminated Amiodarone (M5) diffusion extracellular to periplasm, no gene assigned.
- 2-deoxyadenosine [extracellular space] ⇌ 2-deoxyadenosine [periplasm]. 2-deoxyadenosine diffusion extracellular to periplasm, no gene assigned.
- 2-deoxyadenosine [periplasm] + H+ [periplasm] ⇌ 2-deoxyadenosine [cytosol] + H+ [cytosol]. deoxyadenosine transport in via proton symport reversible, periplasmatic, no gene assigned.
- Diclofenac Acyl Glucuronide [extracellular space] ⇌ Diclofenac Acyl Glucuronide [periplasm]. Diclofenac Acyl Glucuronide diffusion extracellular to periplasm, no gene assigned.
- Diclofenac Acyl Glucuronide [periplasm] + H+ [periplasm] → Diclofenac Acyl Glucuronide [cytosol] + H+ [cytosol]. Glucuronate transport in via proton symport Diclofenac Acyl Glucuronide, periplasmatic, no gene assigned.
- Diclofenac [cytosol] → Diclofenac [periplasm]. beta-glucuronidase reaction product export Diclofenac, periplasmatic, no gene assigned.
- Diclofenac [extracellular space] ⇌ Diclofenac [periplasm]. Diclofenac diffusion extracellular to periplasm, no gene assigned.
- deoxycholic acid [extracellular space] ⇌ deoxycholic acid [periplasm]. deoxycholic acid diffusion extracellular to periplasm, no gene assigned.
- Deoxycytidine [extracellular space] ⇌ Deoxycytidine [periplasm]. Deoxycytidine diffusion extracellular to periplasm, no gene assigned.
- Deoxycytidine [periplasm] + H+ [periplasm] ⇌ Deoxycytidine [cytosol] + H+ [cytosol]. deoxycytidine transport in via proton symport reversible, periplasmatic, no gene assigned.
- Di-N-Desethylamiodarone Glucuronide Conjugate (DDEA_Glc) [extracellular space] ⇌ Di-N-Desethylamiodarone Glucuronide Conjugate (DDEA_Glc) [periplasm]. Di-N-Desethylamiodarone Glucuronide Conjugate (DDEA_Glc)  diffusion extracellular to periplasm, no gene assigned.
- Di-N-Desethylamiodarone Glucuronide Conjugate (DDEA_Glc) [periplasm] + H+ [periplasm] → Di-N-Desethylamiodarone Glucuronide Conjugate (DDEA_Glc) [cytosol] + H+ [cytosol]. Glucuronate transport in via proton symport Di-N-Desethylamiodarone Glucuronide Conjugate (DDEA_Glc), periplasmatic, no gene assigned.
- Di-N-Desethylamiodarone (DDEA) [cytosol] → Di-N-Desethylamiodarone (DDEA) [periplasm]. beta-glucuronidase reaction product export Di-N-Desethylamiodarone (DDEA), periplasmatic, no gene assigned.
- Di-N-Desethylamiodarone (DDEA) [extracellular space] ⇌ Di-N-Desethylamiodarone (DDEA) [periplasm]. Di-N-Desethylamiodarone (DDEA)  diffusion extracellular to periplasm, no gene assigned.
- Desmethylastemozole Glucuronide [extracellular space] ⇌ Desmethylastemozole Glucuronide [periplasm]. Desmethylastemozole Glucuronide diffusion extracellular to periplasm, no gene assigned.
- Desmethylastemozole Glucuronide [periplasm] + H+ [periplasm] → Desmethylastemozole Glucuronide [cytosol] + H+ [cytosol]. Glucuronate transport in via proton symport Desmethylastemozole Glucuronide, periplasmatic, no gene assigned.
- Desmethylastemizole [cytosol] → Desmethylastemizole [periplasm]. beta-glucuronidase reaction product export Desmethylastemizole, periplasmatic, no gene assigned.
- Desmethylastemizole [extracellular space] ⇌ Desmethylastemizole [periplasm]. Desmethylastemizole diffusion extracellular to periplasm, no gene assigned.
- Gemcitabine [extracellular space] ⇌ Gemcitabine [periplasm]. Gemcitabine diffusion extracellular to periplasm, no gene assigned.
- Gemcitabine + H2O + H+ → 2,2-Difluorodeoxyuridine + Ammonium in the periplasm. Cytidine Deaminase (Gemcitabine), periplasmatic, no gene assigned.
- 2,2-Difluorodeoxyuridine [extracellular space] ⇌ 2,2-Difluorodeoxyuridine [periplasm]. 2,2-Difluorodeoxyuridine diffusion extracellular to periplasm, no gene assigned.
- glycochenodeoxycholate [extracellular space] ⇌ glycochenodeoxycholate [periplasm]. glycochenodeoxycholate diffusion extracellular to periplasm, no gene assigned.
- Deoxyguanosine [extracellular space] ⇌ Deoxyguanosine [periplasm]. Deoxyguanosine diffusion extracellular to periplasm, no gene assigned.
- Deoxyguanosine [periplasm] + H+ [periplasm] → Deoxyguanosine [cytosol] + H+ [cytosol]. deoxyguanosine transport in via proton symport, periplasmatic, no gene assigned.
- 5,6-Dihydro-5-fluorouracil [extracellular space] ⇌ 5,6-Dihydro-5-fluorouracil [periplasm]. 5,6-Dihydro-5-fluorouracil diffusion extracellular to periplasm, no gene assigned.
- 5,6-Dihydro-5-fluorouracil [periplasm] ⇌ 5,6-Dihydro-5-fluorouracil [cytosol]. 5,6-Dihydro 5-Fluoro Uracil Transport via Faciliated Diffusion, periplasmatic, no gene assigned.
- 2,3-dihydroxicinnamic acid [extracellular space] ⇌ 2,3-dihydroxicinnamic acid [periplasm]. 2,3-dihydroxicinnamic acid diffusion extracellular to periplasm, no gene assigned.
- 2,3-dihydroxicinnamic acid [periplasm] + H+ [periplasm] ⇌ 2,3-dihydroxicinnamic acid [cytosol] + H+ [cytosol]. 2,3-dihydroxicinnamic acid transport in via proton symport reversible, periplasmatic, no gene assigned.
- 3-(2,3-Dihydroxyphenyl)propanoate [extracellular space] ⇌ 3-(2,3-Dihydroxyphenyl)propanoate [periplasm]. 3-(2,3-Dihydroxyphenyl)propanoate diffusion extracellular to periplasm, no gene assigned.
- 3-(2,3-Dihydroxyphenyl)propanoate [periplasm] + H+ [periplasm] ⇌ 3-(2,3-Dihydroxyphenyl)propanoate [cytosol] + H+ [cytosol]. 3-(2,3-Dihydroxyphenyl)propanoate transport in via proton symport reversible, periplasmatic, no gene assigned.
- Digoxin 16-Glucuronide [extracellular space] ⇌ Digoxin 16-Glucuronide [periplasm]. Digoxin 16-Glucuronide diffusion extracellular to periplasm, no gene assigned.
- Digoxin 16-Glucuronide [periplasm] + H+ [periplasm] → Digoxin 16-Glucuronide [cytosol] + H+ [cytosol]. Glucuronate transport in via proton symport Digoxin 16-Glucuronide, periplasmatic, no gene assigned.
- Digoxin [cytosol] → Digoxin [periplasm]. beta-glucuronidase reaction product export Digoxin, periplasmatic, no gene assigned.
- Digoxin [extracellular space] ⇌ Digoxin [periplasm]. Digoxin diffusion extracellular to periplasm, no gene assigned.
- Deoxyinosine [extracellular space] ⇌ Deoxyinosine [periplasm]. Deoxyinosine diffusion extracellular to periplasm, no gene assigned.
- Deoxyinosine [periplasm] + H+ [periplasm] → Deoxyinosine [cytosol] + H+ [cytosol]. deoxyinosine transport in via proton symport, periplasmatic, no gene assigned.
- Deleobuvir Glucuronide [extracellular space] ⇌ Deleobuvir Glucuronide [periplasm]. Deleobuvir Glucuronide diffusion extracellular to periplasm, no gene assigned.
- Deleobuvir Glucuronide [periplasm] + H+ [periplasm] → Deleobuvir Glucuronide [cytosol] + H+ [cytosol]. Glucuronate transport in via proton symport Deleobuvir Glucuronide, periplasmatic, no gene assigned.
- Deleobuvir [cytosol] → Deleobuvir [periplasm]. beta-glucuronidase reaction product export Deleobuvir, periplasmatic, no gene assigned.
- Deleobuvir [extracellular space] ⇌ Deleobuvir [periplasm]. Deleobuvir diffusion extracellular to periplasm, no gene assigned.
- Dimethylamine [extracellular space] ⇌ Dimethylamine [periplasm]. Dimethylamine diffusion extracellular to periplasm, no gene assigned.
- Dimethylamine [periplasm] + H+ [periplasm] ⇌ Dimethylamine [cytosol] + H+ [cytosol]. Dimethylamine transport via proton symport, reversible, periplasmatic, no gene assigned.
- Dimethyl sulfoxide [extracellular space] ⇌ Dimethyl sulfoxide [periplasm]. Dimethyl sulfoxide diffusion extracellular to periplasm, no gene assigned.
- Dimethyl sulfide [extracellular space] ⇌ Dimethyl sulfide [periplasm]. Dimethyl sulfide diffusion extracellular to periplasm, no gene assigned.
- 5-O-Desmethyl Donepezil [cytosol] → 5-O-Desmethyl Donepezil [periplasm]. beta-glucuronidase reaction product export 5-O-Desmethyl Donepezil, periplasmatic, no gene assigned.
- 5-O-Desmethyl Donepezil [extracellular space] ⇌ 5-O-Desmethyl Donepezil [periplasm]. 5-O-Desmethyl Donepezil diffusion extracellular to periplasm, no gene assigned.
- 6-O-Desmethyldonepezil [cytosol] → 6-O-Desmethyldonepezil [periplasm]. beta-glucuronidase reaction product export 6-O-Desmethyldonepezil, periplasmatic, no gene assigned.
- 6-O-Desmethyldonepezil [extracellular space] ⇌ 6-O-Desmethyldonepezil [periplasm]. 6-O-Desmethyldonepezil diffusion extracellular to periplasm, no gene assigned.
- Donepezil Metabolite M11 [extracellular space] ⇌ Donepezil Metabolite M11 [periplasm]. Donepezil Metabolite M11 diffusion extracellular to periplasm, no gene assigned.
- Donepezil Metabolite M11 [periplasm] + H+ [periplasm] → Donepezil Metabolite M11 [cytosol] + H+ [cytosol]. Glucuronate transport in via proton symport Donepezil Metabolite M11, periplasmatic, no gene assigned.
- Donepezil Metabolite M12 [extracellular space] ⇌ Donepezil Metabolite M12 [periplasm]. Donepezil Metabolite M12 diffusion extracellular to periplasm, no gene assigned.
- Donepezil Metabolite M12 [periplasm] + H+ [periplasm] → Donepezil Metabolite M12 [cytosol] + H+ [cytosol]. Glucuronate transport in via proton symport Donepezil Metabolite M12, periplasmatic, no gene assigned.
- Donepezil Metabolite M13 [extracellular space] ⇌ Donepezil Metabolite M13 [periplasm]. Donepezil Metabolite M13 diffusion extracellular to periplasm, no gene assigned.
- Donepezil Metabolite M13 [periplasm] + H+ [periplasm] → Donepezil Metabolite M13 [cytosol] + H+ [cytosol]. Glucuronate transport in via proton symport Donepezil Metabolite M13, periplasmatic, no gene assigned.
- Donepezil Metabolite M14 [extracellular space] ⇌ Donepezil Metabolite M14 [periplasm]. Donepezil Metabolite M14 diffusion extracellular to periplasm, no gene assigned.
- Donepezil Metabolite M14 [periplasm] + H+ [periplasm] → Donepezil Metabolite M14 [cytosol] + H+ [cytosol]. Glucuronate transport in via proton symport Donepezil Metabolite M14, periplasmatic, no gene assigned.
- Donepezil Metabolite M9 [cytosol] → Donepezil Metabolite M9 [periplasm]. beta-glucuronidase reaction product export Donepezil Metabolite M9, periplasmatic, no gene assigned.
- Donepezil Metabolite M9 [extracellular space] ⇌ Donepezil Metabolite M9 [periplasm]. Donepezil Metabolite M9 diffusion extracellular to periplasm, no gene assigned.
- Etravarine Dihydroxylated Glucuronide [extracellular space] ⇌ Etravarine Dihydroxylated Glucuronide [periplasm]. Etravarine Dihydroxylated Glucuronide diffusion extracellular to periplasm, no gene assigned.
- Etravarine Dihydroxylated Glucuronide [periplasm] + H+ [periplasm] → Etravarine Dihydroxylated Glucuronide [cytosol] + H+ [cytosol]. Glucuronate transport in via proton symport Etravarine Dihydroxylated Glucuronide, periplasmatic, no gene assigned.
- Etravarine Dihydroxylated (M4, M5, M6) [cytosol] → Etravarine Dihydroxylated (M4, M5, M6) [periplasm]. beta-glucuronidase reaction product export Etravarine Dihydroxylated (M4  M5  M6), periplasmatic, no gene assigned.
- Etravarine Dihydroxylated (M4, M5, M6) [extracellular space] ⇌ Etravarine Dihydroxylated (M4, M5, M6) [periplasm]. Etravarine Dihydroxylated (M4, M5, M6) diffusion extracellular to periplasm, no gene assigned.
- Dihydroxyvoriconazole Glucuronide [extracellular space] ⇌ Dihydroxyvoriconazole Glucuronide [periplasm]. Dihydroxyvoriconazole Glucuronide diffusion extracellular to periplasm, no gene assigned.
- Dihydroxyvoriconazole Glucuronide [periplasm] + H+ [periplasm] → Dihydroxyvoriconazole Glucuronide [cytosol] + H+ [cytosol]. Glucuronate transport in via proton symport Dihydroxyvoriconazole Glucuronide, periplasmatic, no gene assigned.
- Dihydroxyvoriconazole [cytosol] → Dihydroxyvoriconazole [periplasm]. beta-glucuronidase reaction product export Dihydroxyvoriconazole, periplasmatic, no gene assigned.
- Dihydroxyvoriconazole [extracellular space] ⇌ Dihydroxyvoriconazole [periplasm]. Dihydroxyvoriconazole diffusion extracellular to periplasm, no gene assigned.
- 2-deoxy-D-ribose [extracellular space] ⇌ 2-deoxy-D-ribose [periplasm]. 2-deoxy-D-ribose diffusion extracellular to periplasm, no gene assigned.
- ATP [cytosol] + 2-deoxy-D-ribose [periplasm] + H2O [cytosol] → ADP [cytosol] + 2-deoxy-D-ribose [cytosol] + H+ [cytosol] + phosphate [cytosol]. Deoxyribose transport via ABC system, periplasmatic, no gene assigned.
- Deoxyuridine [extracellular space] ⇌ Deoxyuridine [periplasm]. Deoxyuridine diffusion extracellular to periplasm, no gene assigned.
- Deoxyuridine [periplasm] + H+ [periplasm] → Deoxyuridine [cytosol] + H+ [cytosol]. deoxyuridine transport in via proton symport, periplasmatic, no gene assigned.
- Dextrorphan O-Glucuronide [extracellular space] ⇌ Dextrorphan O-Glucuronide [periplasm]. Dextrorphan O-Glucuronide diffusion extracellular to periplasm, no gene assigned.
- Dextrorphan O-Glucuronide [periplasm] + H+ [periplasm] → Dextrorphan O-Glucuronide [cytosol] + H+ [cytosol]. Glucuronate transport in via proton symport Dextrorphan O-Glucuronide, periplasmatic, no gene assigned.
- Dextrorphan [cytosol] → Dextrorphan [periplasm]. beta-glucuronidase reaction product export Dextrorphan, periplasmatic, no gene assigned.
- Dextrorphan [extracellular space] ⇌ Dextrorphan [periplasm]. Dextrorphan diffusion extracellular to periplasm, no gene assigned.
- Efavirenz Glucuronide [extracellular space] ⇌ Efavirenz Glucuronide [periplasm]. Efavirenz Glucuronide diffusion extracellular to periplasm, no gene assigned.
- Efavirenz Glucuronide [periplasm] + H+ [periplasm] → Efavirenz Glucuronide [cytosol] + H+ [cytosol]. Glucuronate transport in via proton symport Efavirenz Glucuronide, periplasmatic, no gene assigned.
- Efavirenz [cytosol] → Efavirenz [periplasm]. beta-glucuronidase reaction product export Efavirenz, periplasmatic, no gene assigned.
- Efavirenz [extracellular space] ⇌ Efavirenz [periplasm]. Efavirenz diffusion extracellular to periplasm, no gene assigned.
- Eltrombopag Glucuronide (M2) [extracellular space] ⇌ Eltrombopag Glucuronide (M2) [periplasm]. Eltrombopag Glucuronide (M2) diffusion extracellular to periplasm, no gene assigned.
- Eltrombopag Glucuronide (M2) [periplasm] + H+ [periplasm] → Eltrombopag Glucuronide (M2) [cytosol] + H+ [cytosol]. Glucuronate transport in via proton symport Eltrombopag Glucuronide (M2), periplasmatic, no gene assigned.
- Eltrombopag M3 (Glucuronide Conjugate) [extracellular space] ⇌ Eltrombopag M3 (Glucuronide Conjugate) [periplasm]. Eltrombopag M3 (Glucuronide Conjugate) diffusion extracellular to periplasm, no gene assigned.
- Eltrombopag M3 (Glucuronide Conjugate) [periplasm] + H+ [periplasm] → Eltrombopag M3 (Glucuronide Conjugate) [cytosol] + H+ [cytosol]. Glucuronate transport in via proton symport Eltrombopag M3 (Glucuronide Conjugate), periplasmatic, no gene assigned.
- Eltrombopag M4 (Glucuronide Conjugate) [extracellular space] ⇌ Eltrombopag M4 (Glucuronide Conjugate) [periplasm]. Eltrombopag M4 (Glucuronide Conjugate) diffusion extracellular to periplasm, no gene assigned.
- Eltrombopag M4 (Glucuronide Conjugate) [periplasm] + H+ [periplasm] → Eltrombopag M4 (Glucuronide Conjugate) [cytosol] + H+ [cytosol]. Glucuronate transport in via proton symport Eltrombopag M4 (Glucuronide Conjugate), periplasmatic, no gene assigned.
- Eltrombopag [cytosol] → Eltrombopag [periplasm]. beta-glucuronidase reaction product export Eltrombopag, periplasmatic, no gene assigned.
- Eltrombopag [extracellular space] ⇌ Eltrombopag [periplasm]. Eltrombopag diffusion extracellular to periplasm, no gene assigned.
- 17beta-estradiol 3-glucosiduronic acid [extracellular space] ⇌ 17beta-estradiol 3-glucosiduronic acid [periplasm]. 17beta-estradiol 3-glucosiduronic acid diffusion extracellular to periplasm, no gene assigned.
- 17beta-estradiol 3-glucosiduronic acid [periplasm] + H+ [periplasm] → 17beta-estradiol 3-glucosiduronic acid [cytosol] + H+ [cytosol]. Glucuronate transport in via proton symport estradiol-17-glucuronide, periplasmatic, no gene assigned.
- Estradiol c [cytosol] → Estradiol c [periplasm]. beta-glucuronidase reaction product export estradiol, periplasmatic, no gene assigned.
- Estradiol c [extracellular space] ⇌ Estradiol c [periplasm]. estradiol diffusion extracellular to periplasm, no gene assigned.
- 16-Glucuronide-estriol [extracellular space] ⇌ 16-Glucuronide-estriol [periplasm]. 16-Glucuronide-estriol diffusion extracellular to periplasm, no gene assigned.
- 16-Glucuronide-estriol [periplasm] + H+ [periplasm] → 16-Glucuronide-estriol [cytosol] + H+ [cytosol]. Glucuronate transport in via proton symport estriol-16-glucuronide, periplasmatic, no gene assigned.
- Estriol c [cytosol] → Estriol c [periplasm]. beta-glucuronidase reaction product export estriol, periplasmatic, no gene assigned.
- Estriol c [extracellular space] ⇌ Estriol c [periplasm]. estriol diffusion extracellular to periplasm, no gene assigned.
- estrone 3-glucosiduronic acid [extracellular space] ⇌ estrone 3-glucosiduronic acid [periplasm]. estrone 3-glucosiduronic acid diffusion extracellular to periplasm, no gene assigned.
- estrone 3-glucosiduronic acid [periplasm] + H+ [periplasm] → estrone 3-glucosiduronic acid [cytosol] + H+ [cytosol]. Glucuronate transport in via proton symport Estrone-3-glucuronide, periplasmatic, no gene assigned.
- Estrone cytosol [extracellular space] ⇌ Estrone cytosol [periplasm]. estrone diffusion extracellular to periplasm, no gene assigned.
- Estrone cytosol [cytosol] → Estrone cytosol [periplasm]. beta-glucuronidase reaction product export estrone, periplasmatic, no gene assigned.
- Ethanolamine [extracellular space] ⇌ Ethanolamine [periplasm]. etha[c] diffusion extracellular to periplasm, no gene assigned.
- Ethanolamine [periplasm] + H+ [periplasm] → Ethanolamine [cytosol] + H+ [cytosol]. Ethanolamine transport in via proton symport, periplasmatic, no gene assigned.
- ethanesulfonate [extracellular space] ⇌ ethanesulfonate [periplasm]. ethanesulfonate diffusion extracellular to periplasm, no gene assigned.
- ATP [cytosol] + ethanesulfonate [periplasm] + H2O [cytosol] → ADP [cytosol] + ethanesulfonate [cytosol] + H+ [cytosol] + phosphate [cytosol]. ethanesulfonate transport via ABC system, periplasmatic, no gene assigned.
- Ethanol [extracellular space] ⇌ Ethanol [periplasm]. ethanol diffusion extracellular to periplasm, no gene assigned.
- Ethanol [periplasm] + H+ [periplasm] ⇌ Ethanol [cytosol] + H+ [cytosol]. ethanol reversible transport via proton symport, periplasmatic, no gene assigned.
- Ezetimibe Glucuronide [extracellular space] ⇌ Ezetimibe Glucuronide [periplasm]. Ezetimibe Glucuronide diffusion extracellular to periplasm, no gene assigned.
- Ezetimibe Glucuronide [periplasm] + H+ [periplasm] → Ezetimibe Glucuronide [cytosol] + H+ [cytosol]. Glucuronate transport in via proton symport Ezetimibe Glucuronide, periplasmatic, no gene assigned.
- Ezetimibe [cytosol] → Ezetimibe [periplasm]. beta-glucuronidase reaction product export Ezetimibe, periplasmatic, no gene assigned.
- Ezetimibe [extracellular space] ⇌ Ezetimibe [periplasm]. Ezetimibe diffusion extracellular to periplasm, no gene assigned.
- formaldehyde [extracellular space] ⇌ formaldehyde [periplasm]. formaldehyde diffusion extracellular to periplasm, no gene assigned.
- formaldehyde [periplasm] ⇌ formaldehyde [cytosol]. Free Diffusion, periplasmatic, no gene assigned.
- 5-Fluorocytosine [extracellular space] ⇌ 5-Fluorocytosine [periplasm]. 5-Fluorocytosine diffusion extracellular to periplasm, no gene assigned.
- 5-Fluorocytosine [periplasm] ⇌ 5-Fluorocytosine [cytosol]. 5-fluorocytosine transport via Faciliated Diffusion, periplasmatic, no gene assigned.
- Fe2+ [extracellular space] ⇌ Fe2+ [periplasm]. Fe2+ diffusion extracellular to periplasm, no gene assigned.
- ATP [cytosol] + Fe2+ [periplasm] + H2O [cytosol] → ADP [cytosol] + Fe2+ [cytosol] + H+ [cytosol] + phosphate [cytosol]. iron (II) transport via ABC system, periplasmatic, no gene assigned.
- Fe3+ [extracellular space] ⇌ Fe3+ [periplasm]. Fe3+ diffusion extracellular to periplasm, no gene assigned.
- ATP [cytosol] + Fe3+ [periplasm] + H2O [cytosol] → ADP [cytosol] + Fe3+ [cytosol] + H+ [cytosol] + phosphate [cytosol]. iron (III) transport via ABC system, periplasmatic (EC 3.6.3.30), no gene assigned.
- Fe3+ [periplasm] → Fe3+ [cytosol]. iron III transport, periplasmatic, no gene assigned.
- Ferrichrome [extracellular space] ⇌ Ferrichrome [periplasm]. Ferrichrome diffusion extracellular to periplasm, no gene assigned.
- ATP [cytosol] + Ferrichrome [periplasm] + H2O [cytosol] → ADP [cytosol] + Ferrichrome [cytosol] + H+ [cytosol] + phosphate [cytosol]. Ferrichrome transport via ABC module, periplasmatic (EC 3.6.3.34), no gene assigned.
- Folate [cytosol] → Folate [periplasm]. Folate secretion, periplasmatic, no gene assigned.
- Folate [extracellular space] ⇌ Folate [periplasm]. Folate diffusion extracellular to periplasm, no gene assigned.
- Formate [extracellular space] ⇌ Formate [periplasm]. Formate diffusion extracellular to periplasm, no gene assigned.
- Formate [periplasm] + H+ [periplasm] ⇌ Formate [cytosol] + H+ [cytosol]. formate transport in via proton symport, periplasmatic, no gene assigned.
- D-Fructuronate [extracellular space] ⇌ D-Fructuronate [periplasm]. D-Fructuronate diffusion extracellular to periplasm, no gene assigned.
- D-Fructuronate [periplasm] + H+ [periplasm] ⇌ D-Fructuronate [cytosol] + H+ [cytosol]. D-fructuronate transport via proton symport, reversible, periplasmatic, no gene assigned.
- D-Fructose [extracellular space] ⇌ D-Fructose [periplasm]. D-Fructose diffusion extracellular to periplasm, no gene assigned.
- D-Fructose [periplasm] + Phosphoenolpyruvate [cytosol] → D-Fructose 1-phosphate [cytosol] + Pyruvate [cytosol]. D-fructose transport via PEP:Pyr PTS, periplasmatic, no gene assigned.
- L-Fucose 1-phosphate [extracellular space] ⇌ L-Fucose 1-phosphate [periplasm]. L-Fucose 1-phosphate diffusion extracellular to periplasm, no gene assigned.
- L-Fucose 1-phosphate [periplasm] + 2 phosphate [cytosol] ⇌ L-Fucose 1-phosphate [cytosol] + 2 phosphate [periplasm]. Fucose 1-phosphate transport via phosphate antiport, periplasmatic, no gene assigned.
- Fumarate [extracellular space] ⇌ Fumarate [periplasm]. Fumarate diffusion extracellular to periplasm, no gene assigned.
- Fumarate [periplasm] + 2 H+ [periplasm] → Fumarate [cytosol] + 2 H+ [cytosol]. Fumarate transport via proton symport (2 H), periplasmatic, no gene assigned.
- Fumarate [cytosol] ⇌ Fumarate [periplasm]. Fumarate transport via diffusion, periplasmatic, no gene assigned.
- Fumarate [periplasm] + H+ [periplasm] → Fumarate [cytosol] + H+ [cytosol]. fumarate irreversible transport via symport, periplasmatic, no gene assigned.
- fluvstatin-glucuronide [extracellular space] ⇌ fluvstatin-glucuronide [periplasm]. fluvstatin-glucuronide diffusion extracellular to periplasm, no gene assigned.
- fluvstatin-glucuronide [periplasm] + H+ [periplasm] → fluvstatin-glucuronide [cytosol] + H+ [cytosol]. Glucuronate transport in via proton symport fluvstatin-glucuronide, periplasmatic, no gene assigned.
- des-isopropyl-dihydro-fluvastatin-tetranor-glucuronide [extracellular space] ⇌ des-isopropyl-dihydro-fluvastatin-tetranor-glucuronide [periplasm]. des-isopropyl-dihydro-fluvastatin-tetranor-glucuronide diffusion extracellular to periplasm, no gene assigned.
- des-isopropyl-dihydro-fluvastatin-tetranor-glucuronide [periplasm] + H+ [periplasm] → des-isopropyl-dihydro-fluvastatin-tetranor-glucuronide [cytosol] + H+ [cytosol]. Glucuronate transport in via proton symport des-isopropyl-dihydro-fluvastatin-tetranor-glucuronide, periplasmatic, no gene assigned.
- des-isopropyl-dihydro-fluvastatin-tetranor [cytosol] → des-isopropyl-dihydro-fluvastatin-tetranor [periplasm]. beta-glucuronidase reaction product export des-isopropyl-dihydro-fluvastatin-tetranor, periplasmatic, no gene assigned.
- des-isopropyl-dihydro-fluvastatin-tetranor [extracellular space] ⇌ des-isopropyl-dihydro-fluvastatin-tetranor [periplasm]. des-isopropyl-dihydro-fluvastatin-tetranor diffusion extracellular to periplasm, no gene assigned.
- fluvastatin [cytosol] → fluvastatin [periplasm]. beta-glucuronidase reaction product export fluvastatin, periplasmatic, no gene assigned.
- fluvastatin [extracellular space] ⇌ fluvastatin [periplasm]. fluvastatin diffusion extracellular to periplasm, no gene assigned.
- D-Glucose 6-phosphate [extracellular space] ⇌ D-Glucose 6-phosphate [periplasm]. D-Glucose 6-phosphate diffusion extracellular to periplasm, no gene assigned.
- D-Glucose 6-phosphate [periplasm] + 2 phosphate [cytosol] → D-Glucose 6-phosphate [cytosol] + 2 phosphate [periplasm]. Glucose-6-phosphate transport via phosphate antiport, periplasmatic, no gene assigned.
- D-Galactonate [extracellular space] ⇌ D-Galactonate [periplasm]. D-Galactonate diffusion extracellular to periplasm, no gene assigned.
- D-Galactonate [periplasm] + H+ [periplasm] ⇌ D-Galactonate [cytosol] + H+ [cytosol]. D-galactonate transport via proton symport, reversible, periplasmatic, no gene assigned.
- D-Galactarate [extracellular space] ⇌ D-Galactarate [periplasm]. D-Galactarate diffusion extracellular to periplasm, no gene assigned.
- D-Galactarate [periplasm] + H+ [periplasm] ⇌ D-Galactarate [cytosol] + H+ [cytosol]. galactarate transport in via proton symport, periplasmatic, no gene assigned.
- galactitol [extracellular space] ⇌ galactitol [periplasm]. galactitol diffusion extracellular to periplasm, no gene assigned.
- galactitol [periplasm] + Phosphoenolpyruvate [cytosol] → Galactitol 1-phosphate [cytosol] + Pyruvate [cytosol]. Galactitol transport via PEP:Pyr PTS, periplasmatic, no gene assigned.
- D-Galacturonate [cytosol] + H+ [cytosol] ⇌ D-Galacturonate [periplasm] + H+ [periplasm]. galacturonate transport in via proton symport, periplasmatic, no gene assigned.
- D-Galacturonate [extracellular space] ⇌ D-Galacturonate [periplasm]. D-Galacturonate diffusion extracellular to periplasm, no gene assigned.
- D-Galactose [extracellular space] ⇌ D-Galactose [periplasm]. D-Galactose diffusion extracellular to periplasm, no gene assigned.
- ATP [cytosol] + D-Galactose [periplasm] + H2O [cytosol] → ADP [cytosol] + D-Galactose [cytosol] + H+ [cytosol] + phosphate [cytosol]. D-galactose transport via ABC system, periplasmatic (EC 3.6.3.17), no gene assigned.
- D-Galactose [periplasm] ⇌ D-Galactose [cytosol]. Galactose Transport (Uniport), periplasmatic, no gene assigned.
- D-Galactose [periplasm] + 2 H+ [periplasm] → D-Galactose [cytosol] + 2 H+ [cytosol]. D-Galactose Transport via Proton Symport, periplasmatic, no gene assigned.
- D-Glucosamine [extracellular space] ⇌ D-Glucosamine [periplasm]. D-Glucosamine diffusion extracellular to periplasm, no gene assigned.
- D-Glucosamine [periplasm] + Phosphoenolpyruvate [cytosol] → D-Glucosamine 6-phosphate [cytosol] + Pyruvate [cytosol]. D-glucosamine transport via PEP:Pyr PTS, periplasmatic, no gene assigned.
- gamma-butyrobetaine [cytosol] → gamma-butyrobetaine [periplasm]. gamma-butyrobetaine transport, periplasmatic, no gene assigned.
- glycocholate [extracellular space] ⇌ glycocholate [periplasm]. Glycocholate diffusion extracellular to periplasm, no gene assigned.
- glucuronide-conjugate of 3-methoxy-acetaminophen [extracellular space] ⇌ glucuronide-conjugate of 3-methoxy-acetaminophen [periplasm]. glucuronide-conjugate of 3-methoxy-acetaminophen diffusion extracellular to periplasm, no gene assigned.
- glucuronide-conjugate of 3-methoxy-acetaminophen [periplasm] + H+ [periplasm] → glucuronide-conjugate of 3-methoxy-acetaminophen [cytosol] + H+ [cytosol]. Glucuronate transport in via proton symport glucuronide-conjugate of 3-methoxy-acetaminophen, periplasmatic, no gene assigned.
- D-gluconate [extracellular space] ⇌ D-gluconate [periplasm]. D-gluconate diffusion extracellular to periplasm, no gene assigned.
- D-gluconate [periplasm] + H+ [periplasm] ⇌ D-gluconate [cytosol] + H+ [cytosol]. D-gluconate transport via proton symport, reversible, periplasmatic, no gene assigned.
- D-glucarate(2-) [extracellular space] ⇌ D-glucarate(2-) [periplasm]. D-glucarate(2-) diffusion extracellular to periplasm, no gene assigned.
- D-glucarate(2-) [periplasm] + H+ [periplasm] ⇌ D-glucarate(2-) [cytosol] + H+ [cytosol]. glucarate transport in via proton symport, periplasmatic, no gene assigned.
- D-glucuronate [extracellular space] ⇌ D-glucuronate [periplasm]. D-glucuronate diffusion extracellular to periplasm, no gene assigned.
- D-glucuronate [periplasm] + H+ [periplasm] ⇌ D-glucuronate [cytosol] + H+ [cytosol]. glucuronate transport in via proton symport, periplasmatic, no gene assigned.
- D-glucose [extracellular space] ⇌ D-glucose [periplasm]. D-glucose diffusion extracellular to periplasm, no gene assigned.
- ATP [cytosol] + D-glucose [periplasm] + H2O [cytosol] → ADP [cytosol] + D-glucose [cytosol] + H+ [cytosol] + phosphate [cytosol]. D-glucose transport via ABC system, periplasmatic (EC 3.6.3.17), no gene assigned.
- D-glucose [periplasm] + Phosphoenolpyruvate [cytosol] → D-Glucose 6-phosphate [cytosol] + Pyruvate [cytosol]. D-glucose transport via PEP:Pyr PTS, periplasmatic, no gene assigned.
- L-glutamine [extracellular space] ⇌ L-glutamine [periplasm]. L-glutamine diffusion extracellular to periplasm, no gene assigned.
- ATP [cytosol] + L-glutamine [periplasm] + H2O [cytosol] → ADP [cytosol] + L-glutamine [cytosol] + H+ [cytosol] + phosphate [cytosol]. L-glutamine transport via ABC system, periplasmatic (EC 3.6.3.21), no gene assigned.
- L-glutamine [periplasm] + H+ [periplasm] ⇌ L-glutamine [cytosol] + H+ [cytosol]. L-glutamine reversible transport via proton symport, periplasmatic, no gene assigned.
- Galantamine Glucuronide [extracellular space] ⇌ Galantamine Glucuronide [periplasm]. Galantamine Glucuronide diffusion extracellular to periplasm, no gene assigned.
- Galantamine Glucuronide [periplasm] + H+ [periplasm] → Galantamine Glucuronide [cytosol] + H+ [cytosol]. Glucuronate transport in via proton symport Galantamine Glucuronide, periplasmatic, no gene assigned.
- Galantamine [cytosol] → Galantamine [periplasm]. beta-glucuronidase reaction product export Galantamine, periplasmatic, no gene assigned.
- Galantamine [extracellular space] ⇌ Galantamine [periplasm]. Galantamine diffusion extracellular to periplasm, no gene assigned.
- L-glutamate [extracellular space] ⇌ L-glutamate [periplasm]. L-glutamate diffusion extracellular to periplasm, no gene assigned.
- ATP [cytosol] + L-glutamate [periplasm] + H2O [cytosol] → ADP [cytosol] + L-glutamate [cytosol] + H+ [cytosol] + phosphate [cytosol]. L-glutamate transport via ABC system, periplasmatic (EC 3.6.3.21), no gene assigned.
- L-glutamate [periplasm] + H+ [periplasm] → L-glutamate [cytosol] + H+ [cytosol]. L-glutamate transport in via proton symport, periplasmatic, no gene assigned.
- L-glutamate [periplasm] + Sodium [periplasm] → L-glutamate [cytosol] + Sodium [cytosol]. Major Facilitator (Mfs) Tcdb:2.A.18.6.3, periplasmatic, no gene assigned.
- Glycyl-L-asparagine [extracellular space] ⇌ Glycyl-L-asparagine [periplasm]. Glycyl-L-asparagine diffusion extracellular to periplasm, no gene assigned.
- ATP [cytosol] + Glycyl-L-asparagine [periplasm] + H2O [cytosol] → ADP [cytosol] + Glycyl-L-asparagine [cytosol] + H+ [cytosol] + phosphate [cytosol]. Glycyl-L-asparagine transport via ABC system, periplasmatic, no gene assigned.